Pathway: Arginine and proline metabolism - Acinetobacter sp. AS23
KEGG pathway aasz00330
Organism: Acinetobacter sp. AS23 (Prokaryotes > Bacteria > other Gammaproteobacteria > Acinetobacter)
The steps and any description are KEGG's general ones. This genome's genes are matched to them by orthology.
Only part of this genome's gene assignments is listed here.
Class: Metabolism > Amino acid metabolism

Proline degradation, proline => glutamate (module M00970, complete in this genome):
1) L-Proline => (S)-1-Pyrroline-5-carboxylate. L-Proline + Quinone <=> (S)-1-Pyrroline-5-carboxylate + Hydroquinone (R01253, EC 1.5.5.2). Catalysed by RHH-type transcriptional regulator, proline utilization regulon repressor / proline dehydrogenase / delta 1-pyrroline-5-carboxylate dehydrogenase: putA (K6I41_10470).
2) (S)-1-Pyrroline-5-carboxylate <=> L-Glutamate 5-semialdehyde. L-Glutamate 5-semialdehyde <=> (S)-1-Pyrroline-5-carboxylate + H2O (R03314). Non-enzymatic.
3) L-Glutamate 5-semialdehyde => L-Glutamate. L-Glutamate 5-semialdehyde + NADP+ + H2O <=> L-Glutamate + NADPH + H+ (R13148, EC 1.2.1.88). Catalysed by RHH-type transcriptional regulator, proline utilization regulon repressor / proline dehydrogenase / delta 1-pyrroline-5-carboxylate dehydrogenase: putA.

Arginine succinyltransferase pathway, arginine => glutamate (module M00879, partly present):
1) L-Arginine => N2-Succinyl-L-arginine. Succinyl-CoA + L-Arginine <=> CoA + N2-Succinyl-L-arginine (R00832, EC 2.3.1.109). Catalysed by arginine N-succinyltransferase: astA (K6I41_01850), astA (K6I41_13315).
2) N2-Succinyl-L-arginine => N2-Succinyl-L-ornithine. N2-Succinyl-L-arginine + 2 H2O <=> N2-Succinyl-L-ornithine + CO2 + 2 Ammonia (R04189, EC 3.5.3.23). Catalysed by succinylarginine dihydrolase: astB (K6I41_01860).
3) N2-Succinyl-L-ornithine => N-Succinyl-L-glutamate 5-semialdehyde. Reaction R04217.
4) N-Succinyl-L-glutamate 5-semialdehyde => N-Succinyl-L-glutamate. N-Succinyl-L-glutamate 5-semialdehyde + NAD+ + H2O <=> N-Succinyl-L-glutamate + NADH + H+ (R05049, EC 1.2.1.71). Catalysed by succinylglutamic semialdehyde dehydrogenase: astD (K6I41_01855).
5) N-Succinyl-L-glutamate => L-Glutamate. N-Succinyl-L-glutamate + H2O <=> L-Glutamate + Succinate (R00411, EC 3.5.1.96). Catalysed by succinylglutamate desuccinylase: astE (K6I41_01865).

Proline biosynthesis, glutamate => proline (module M00015, partly present):
1) L-Glutamate => L-Glutamyl 5-phosphate. ATP + L-Glutamate <=> ADP + L-Glutamyl 5-phosphate (R00239, EC 2.7.2.11). Catalysed by glutamate 5-kinase: proB (K6I41_04830).
2) L-Glutamyl 5-phosphate => L-Glutamate 5-semialdehyde. Reaction R03313.
3) L-Glutamate 5-semialdehyde <=> (S)-1-Pyrroline-5-carboxylate. L-Glutamate 5-semialdehyde <=> (S)-1-Pyrroline-5-carboxylate + H2O (R03314). Non-enzymatic.
4) (S)-1-Pyrroline-5-carboxylate <=> L-Proline. L-Proline + NADP+ <=> (S)-1-Pyrroline-5-carboxylate + NADPH + H+ (R01251, EC 1.5.1.2). Catalysed by pyrroline-5-carboxylate reductase: proC (K6I41_15925).

Further reactions:
* Putrescine => gamma-L-Glutamylputrescine. ATP + L-Glutamate + Putrescine <=> ADP + Orthophosphate + gamma-L-Glutamylputrescine (R07414, EC 6.3.1.11). Catalysed by gamma-glutamylputrescine synthase: K6I41_06590.
* (S)-1-Pyrroline-5-carboxylate <=> L-Proline. L-Proline + NAD+ <=> (S)-1-Pyrroline-5-carboxylate + NADH + H+ (R01248, EC 1.5.1.2). Catalysed by pyrroline-5-carboxylate reductase: proC.
* L-Glutamate 5-semialdehyde => L-Glutamate. L-Glutamate 5-semialdehyde + NAD+ + H2O <=> L-Glutamate + NADH + H+ (R00245, EC 1.2.1.88). Catalysed by RHH-type transcriptional regulator, proline utilization regulon repressor / proline dehydrogenase / delta 1-pyrroline-5-carboxylate dehydrogenase: putA.
* (S)-1-Pyrroline-5-carboxylate => L-Glutamate. (S)-1-Pyrroline-5-carboxylate + NAD+ + 2 H2O <=> L-Glutamate + NADH + H+ (R00707, EC 1.2.1.88). Catalysed by RHH-type transcriptional regulator, proline utilization regulon repressor / proline dehydrogenase / delta 1-pyrroline-5-carboxylate dehydrogenase: putA.
* L-1-Pyrroline-3-hydroxy-5-carboxylate => Hydroxyproline. Hydroxyproline + NAD+ <=> L-1-Pyrroline-3-hydroxy-5-carboxylate + NADH + H+ (R03291, EC 1.5.1.2). Catalysed by pyrroline-5-carboxylate reductase: proC.
* L-1-Pyrroline-3-hydroxy-5-carboxylate => Hydroxyproline. Hydroxyproline + NADP+ <=> L-1-Pyrroline-3-hydroxy-5-carboxylate + NADPH + H+ (R03293, EC 1.5.1.2). Catalysed by pyrroline-5-carboxylate reductase: proC.
* L-4-Hydroxyglutamate semialdehyde => L-erythro-4-Hydroxyglutamate. L-erythro-4-Hydroxyglutamate + NADH + H+ <=> L-4-Hydroxyglutamate semialdehyde + NAD+ + H2O (R05051, EC 1.2.1.88). Catalysed by RHH-type transcriptional regulator, proline utilization regulon repressor / proline dehydrogenase / delta 1-pyrroline-5-carboxylate dehydrogenase: putA.
* L-erythro-4-Hydroxyglutamate => (4R)-4-Hydroxy-2-oxoglutarate. L-erythro-4-Hydroxyglutamate + 2-Oxoglutarate <=> (4R)-4-Hydroxy-2-oxoglutarate + L-Glutamate (R05052, EC 2.6.1.1). Catalysed by aspartate aminotransferase: K6I41_04775.
* L-1-Pyrroline-3-hydroxy-5-carboxylate => L-erythro-4-Hydroxyglutamate. L-1-Pyrroline-3-hydroxy-5-carboxylate + NAD+ + 2 H2O <=> L-erythro-4-Hydroxyglutamate + NADH + H+ (R04444, EC 1.2.1.88). Catalysed by RHH-type transcriptional regulator, proline utilization regulon repressor / proline dehydrogenase / delta 1-pyrroline-5-carboxylate dehydrogenase: putA.
* L-1-Pyrroline-3-hydroxy-5-carboxylate => L-erythro-4-Hydroxyglutamate. L-1-Pyrroline-3-hydroxy-5-carboxylate + NADP+ + 2 H2O <=> L-erythro-4-Hydroxyglutamate + NADPH + H+ (R04445, EC 1.2.1.88). Catalysed by RHH-type transcriptional regulator, proline utilization regulon repressor / proline dehydrogenase / delta 1-pyrroline-5-carboxylate dehydrogenase: putA.

Modules complete in this genome:
* Proline degradation, proline => glutamate (M00970)
